A KEGG organism pathway
Organism: Limosilactobacillus mucosae (Prokaryotes > Bacteria > Bacilli > Limosilactobacillus)
The steps and any description are KEGG's general ones. This genome's genes are matched to them by orthology.

Reaction sequence 1:
1) L-Glutamate => N-Acetyl-L-glutamate. Acetyl-CoA + L-Glutamate <=> CoA + N-Acetyl-L-glutamate (R00259, EC 2.3.1.1). Catalysed by glutamate N-acetyltransferase / amino-acid N-acetyltransferase: LBLM1_02325.
2) N-Acetyl-L-glutamate => N-Acetyl-L-glutamate 5-phosphate. ATP + N-Acetyl-L-glutamate <=> ADP + N-Acetyl-L-glutamate 5-phosphate (R02649, EC 2.7.2.8). Catalysed by acetylglutamate kinase: LBLM1_02330.
3) N-Acetyl-L-glutamate 5-phosphate => N-Acetyl-L-glutamate 5-semialdehyde. N-Acetyl-L-glutamate 5-semialdehyde + Orthophosphate + NADP+ <=> N-Acetyl-L-glutamate 5-phosphate + NADPH + H+ (R03443, EC 1.2.1.38). Catalysed by N-acetyl-gamma-glutamyl-phosphate reductase: LBLM1_02320.
4) N-Acetyl-L-glutamate 5-semialdehyde => N-Acetylornithine. N-Acetylornithine + 2-Oxoglutarate <=> N-Acetyl-L-glutamate 5-semialdehyde + L-Glutamate (R02283, EC 2.6.1.11). Catalysed by acetylornithine/N-succinyldiaminopimelate aminotransferase: argD (LBLM1_02335).
5) N-Acetylornithine => L-Ornithine. N-Acetylornithine + L-Glutamate <=> L-Ornithine + N-Acetyl-L-glutamate (R02282, EC 2.3.1.35). Catalysed by glutamate N-acetyltransferase / amino-acid N-acetyltransferase: LBLM1_02325.

Further reactions:
- Isocitrate => Oxalosuccinate. Isocitrate + NADP+ <=> Oxalosuccinate + NADPH + H+ (R01899, EC 1.1.1.42). Catalysed by isocitrate dehydrogenase: LBLM1_04945.
- Oxalosuccinate => 2-Oxoglutarate. Oxalosuccinate <=> 2-Oxoglutarate + CO2 (R00268, EC 1.1.1.42). Catalysed by isocitrate dehydrogenase: LBLM1_04945.
- Isocitrate => 2-Oxoglutarate. Isocitrate + NADP+ <=> 2-Oxoglutarate + CO2 + NADPH + H+ (R00267, EC 1.1.1.42). Catalysed by isocitrate dehydrogenase: LBLM1_04945.
- L-Aspartate => 4-Phospho-L-aspartate. ATP + L-Aspartate <=> ADP + 4-Phospho-L-aspartate (R00480, EC 2.7.2.4). Catalysed by aspartate kinase: LBLM1_06840.
- 2-Oxoglutarate => Succinyl-CoA. 2-Oxoglutarate + CoA + NAD+ <=> Succinyl-CoA + CO2 + NADH + H+ (R08549, EC 1.2.1.105). Catalysed by dihydrolipoyl dehydrogenase: LBLM1_05105.
- 2-Oxoadipate => Glutaryl-CoA. 2-Oxoadipate + CoA + NAD+ <=> Glutaryl-CoA + CO2 + NADH + H+ (R01933, EC 1.2.1.-). Catalysed by dihydrolipoyl dehydrogenase: LBLM1_05105.
- 2-Oxoadipate <=> L-2-Aminoadipate. L-2-Aminoadipate + 2-Oxoglutarate <=> 2-Oxoadipate + L-Glutamate (R01939, EC 2.6.1.39). Catalysed by 2-aminoadipate transaminase: LBLM1_06330.
- Pyruvate => Acetyl-CoA. Pyruvate + CoA + NAD+ <=> Acetyl-CoA + CO2 + NADH + H+ (R00209, EC 1.2.1.104). Catalysed by pyruvate dehydrogenase E1 component subunit alpha: LBLM1_05090; pyruvate dehydrogenase E1 component subunit beta: LBLM1_05095; dihydrolipoyl dehydrogenase: LBLM1_05105; pyruvate dehydrogenase E2 component (dihydrolipoyllysine-residue acetyltransferase): LBLM1_05100.
- 3-Methyl-2-oxobutanoic acid => 2-Methylpropanoyl-CoA. 3-Methyl-2-oxobutanoic acid + CoA + NAD+ <=> 2-Methylpropanoyl-CoA + CO2 + NADH + H+ (R01210, EC 1.2.1.25). Catalysed by dihydrolipoyl dehydrogenase: LBLM1_05105.
- (S)-3-Methyl-2-oxopentanoic acid => (S)-2-Methylbutanoyl-CoA. (S)-3-Methyl-2-oxopentanoic acid + CoA + NAD+ <=> (S)-2-Methylbutanoyl-CoA + CO2 + NADH + H+ (R03171, EC 1.2.1.25). Catalysed by dihydrolipoyl dehydrogenase: LBLM1_05105.
- 4-Methyl-2-oxopentanoate => 3-Methylbutanoyl-CoA. 4-Methyl-2-oxopentanoate + CoA + NAD+ <=> 3-Methylbutanoyl-CoA + CO2 + NADH + H+ (R01651, EC 1.2.1.25). Catalysed by dihydrolipoyl dehydrogenase: LBLM1_05105.
- L-Alanine <=> Pyruvate. L-Alanine + Glyoxylate <=> Pyruvate + Glycine (R00369, EC 2.6.1.-). Catalysed by 2-aminoadipate transaminase: LBLM1_06330.

This pathway is 2-Oxocarboxylic acid metabolism - Limosilactobacillus mucosae.
KEGG pathway lmu01210
Class: Pathway map

2-Oxocarboxylic acids, also called 2-oxo acids and alpha-keto acids, are the most elementary set of metabolites that includes pyruvate (2-oxopropanoate), 2-oxobutanoate, oxaloacetate (2-oxosuccinate) and 2-oxoglutarate. This diagram illustrates the architecture of chain extension and modification reaction modules for 2-oxocarboxylic acids. The chain extension module RM001 is a tricarboxylic pathway where acetyl-CoA derived carbon is used to extend the chain length by one. The chain modification modules RM002 (including RM032) and RM033, together with a reductive amination step (RC00006 or RC00036), generate basic and branched-chain amino acids, respectively. The modification module RM030 is used in the biosynthesis of glucosinolates, a class of plant secondary metabolites, for conversion to oxime followed by addition of thio-glucose moiety. Furthermore, the chain extension from 2-oxoadipate to 2-oxosuberate is followed by coenzyme B biosynthesis in methonogenic archaea.

Modules complete in this genome:
- Ornithine biosynthesis, glutamate => ornithine (M00028)
- Pyruvate oxidation, pyruvate => acetyl-CoA (M00307)
